Pyrimidine catabolism in Escherichia coli ONT H33 str C48 93
Subsystem of AGORA2 Escherichia coli ONT H33 str C48 93, a genome-scale metabolic model of Escherichia coli ONT H33 str C48 93, version 2.01. It holds 12 reactions and 7 genes.

1. Cytosine Deaminase, EC 3.5.4.1
   cytosine + H2O + H+ -> Ammonium + uracil  (cytosol)
   Genes: C4893_RS20880
   Rhea 20608; KEGG R00974; MetaNetX MNXR96927

2. Pyrimidine-Nucleoside Phosphorylase (Uracil), EC 2.4.2.2, 2.4.2.3
   phosphate + Uridine <-> alpha-D-Ribose 1-phosphate + uracil  (cytosol)
   Genes: C4893_RS04255
   Rhea 24391; KEGG R01876; MetaNetX MNXR103377

3. DUTP Diphosphatase, EC 3.6.1.-, 3.6.1.23, 3.6.1.9
   dUTP + H2O -> dUMP + H+ + Diphosphate  (cytosol)
   Genes: C4893_RS05195
   Rhea 10251; KEGG R02100; MetaNetX MNXR97822

4. 5-Nucleotidase (dUMP), EC 3.1.3.5, 3.1.3.89
   dUMP + H2O -> Deoxyuridine + phosphate  (cytosol)
   Genes: C4893_RS20225 or C4893_RS09890
   Rhea 29358; KEGG R02102; MetaNetX MNXR102028

5. 5-Methylcytosine aminohydrolase, EC 3.5.4.1
   5-Methylcytosine + H2O + H+ -> Ammonium + Thymine  (cytosol)
   Genes: C4893_RS20880
   MetaNetX MNXR83288

6. Thymidine Phosphorylase, EC 2.4.2.2, 2.4.2.4
   phosphate + Thymidine <-> 2-Deoxy-D-ribose 1-phosphate + Thymine  (cytosol)
   Genes: C4893_RS01820
   KEGG R01570; MetaNetX MNXR104887

7. 5-Nucleotidase (UMP), EC 3.1.3.5
   H2O + UMP -> phosphate + Uridine  (cytosol)
   Genes: C4893_RS20225
   Rhea 29362; KEGG R00963; MetaNetX MNXR102032

8. 5-Nucleotidase (dCMP), EC 3.1.3.5, 3.1.3.89
   dCMP + H2O -> Deoxycytidine + phosphate  (cytosol)
   Genes: C4893_RS20225
   Rhea 29366; KEGG R01664; MetaNetX MNXR102033

9. Deoxycytidine Deaminase, EC 3.5.4.5
   Deoxycytidine + H2O + H+ -> Deoxyuridine + Ammonium  (cytosol)
   Genes: C4893_RS12265
   Rhea 13436; KEGG R02485; MetaNetX MNXR97207

10. 5-Nucleotidase (CMP), EC 3.1.3.5, 3.1.3.91
   CMP + H2O -> Cytidine + phosphate  (cytosol)
   Genes: C4893_RS20225
   Rhea 29370; KEGG R00511; MetaNetX MNXR102034

11. Cytidine Deaminase, EC 3.5.4.5
   Cytidine + H2O + H+ -> Ammonium + Uridine  (cytosol)
   Genes: C4893_RS12265
   Rhea 16072; KEGG R01878; MetaNetX MNXR97039

12. 5-Nucleotidase (dTMP), EC 3.1.3.35, 3.1.3.5, 3.1.3.89
   dTMP + H2O -> phosphate + Thymidine  (cytosol)
   Genes: C4893_RS20225
   Rhea 11083; KEGG R01569; MetaNetX MNXR102035

Genes: C4893_RS20880, C4893_RS12265, C4893_RS05195, C4893_RS20225, C4893_RS09890, C4893_RS04255, C4893_RS01820